# Triacylglycerol Metabolism TG(12:0/14:0/18:1(9Z)) (SMP0006804, PW007662)

Organism: Saccharomyces cerevisiae
Category: Metabolite Pathway / Metabolic

## Reactions
1. long-chain fatty acyl-CoA + Glycerol 3-phosphate => Coenzyme A + LPA(12:0/0:0); catalyst: glycerol-3-phosphate O-acyltransferase / dihydroxyacetone phosphate acyltransferase (GPT2); EC 2.3.1.15,2.3.1.42
2. long-chain fatty acyl-CoA + LPA(12:0/0:0) => Coenzyme A + PA(12:0/18:1(9Z)); catalyst: oleoyl-CoA: lysophosphatidate acyltransferase (LOA1, ALE1, TGL4, SLC1, TGL5); EC 2.3.1.23,2.3.1.51
3. PA(12:0/18:1(9Z)) + Water => DG(12:0/18:1(9Z)/0:0) + Phosphate; catalyst: Phosphatidic acid phosphohydrolase 1 (PAH1); EC 3.1.3.4
4. Water + DG(12:0/18:1(9Z)/0:0) => Palmitic acid + Hydrogen Ion + MG(14:0/0:0/0:0); catalyst: Lipase 3 (TGL3); EC 3.1.1.3
5. DG(12:0/18:1(9Z)/0:0) + MG(14:0/0:0/0:0) => TG(12:0/14:0/18:1(9Z))
6. Water + TG(12:0/14:0/18:1(9Z)) => DG(12:0/18:1(9Z)/0:0) + Hydrogen Ion + Fatty Acid; catalyst: triacylglycerol lipase complex (TGL3, TGL4, TGL5, TGL1, TGL2); EC 3.1.1.13
7. DG(12:0/18:1(9Z)/0:0) + long-chain fatty acyl-CoA => Coenzyme A + TG(12:0/14:0/18:1(9Z)); catalyst: Diacylglycerol O-acyltransferase 1 (DGA1); EC 2.3.1.20,2.3.1.22
8. DG(12:0/18:1(9Z)/0:0) + Cytidine triphosphate => PA(12:0/18:1(9Z)) + CDP + Hydrogen Ion; catalyst: CTP-dependent diacylglycerol kinase 1 (DGK1); EC 2.7.1.174
9. Water + MG(14:0/0:0/0:0) => Glycerol + Palmitic acid + Hydrogen Ion; catalyst: Monoglyceride lipase (YJU3); EC 3.1.1.23
10. long-chain fatty acyl-CoA + Glycerol 3-phosphate => Coenzyme A + LPA(12:0/0:0); catalyst: Glycerol-3-phosphate O-acyltransferase (GPT2, SCT1); EC 2.3.1.15,2.3.1.42

## Proteins
Lipase 3 (TGL3, P40308); Lipase 2 (TGL2, P54857); Lipase 5 (TGL5, Q12043); Lipase 4 (TGL4, P36165); Diacylglycerol O-acyltransferase 1 (DGA1, Q08650); Sterol esterase TGL1 (TGL1, P34163); Monoglyceride lipase (YJU3, P28321); Glycerol-3-phosphate O-acyltransferase 2 (GPT2, P36148); Glycerol-3-phosphate O-acyltransferase 1 (SCT1, P32784); acyl-CoA:lyso-phospholipid acyltransferase (ALE1, Q08548); Probable 1-acyl-sn-glycerol-3-phosphate acyltransferase (SLC1, P33333); Lysophosphatidic acid:oleoyl-CoA acyltransferase 1 (LOA1, Q06508); glycerol-3-phosphate O-acyltransferase / dihydroxyacetone phosphate acyltransferase (GPT2, P36148); CTP-dependent diacylglycerol kinase 1 (DGK1, Q12382); Phosphatidic acid phosphohydrolase 1 (PAH1, P32567)

## Metabolites
CDP; Coenzyme A; Cytidine triphosphate; DG(12:0/18:1(9Z)/0:0); Fatty Acid; Glycerol; Glycerol 3-phosphate; Hydrogen Ion; LPA(12:0/0:0); MG(14:0/0:0/0:0); PA(12:0/18:1(9Z)); Palmitic acid; Phosphate; TG(12:0/14:0/18:1(9Z)); Water; long-chain fatty acyl-CoA

## Summary
A triglyceride (TG, triacylglycerol, TAG, or triacylglyceride) is an ester derived from glycerol and three fatty acids. The biosynthesis of triacylglycerol is localized to the endoplasmic reticulum membrane and starts with glycerol 3-phosphate reacting with acyl-CoA through a glycerol-3-phosphate O-acyltransferase resulting in the release of lysophosphatidic acid (LPA). This, in turn, reacts with an acyl-CoA through a lipase complex resulting in the release of CoA and phosphatidic acid. Phosphatidic acid reacts with water through a phosphatidic acid phosphohydrolase 1 resulting in the release of a phosphate and a diacylglycerol. This reaction can be reversed through a CTP-dependent diacylglycerol kinase. The diacylglycerol reacts in the endoplasmic reticulum with an acyl-CoA through a diacylglycerol O-acyltransferase resulting in the release of coenzyme A and a triacylglycerol. Triacylglycerol metabolism begins with a reaction with water through lipase resulting in the release of a fatty acid, hydrogen ion, and a diacylglycerol. Diacylglycerol then reacts with a lipase 3 resulting in the release of a fatty acid and a monoacylglycerol. Monoacylglycerol reacts with monoglyceride lipase resulting in the release of a fatty acid in glycerol.

## References
PMID 10515935, PMID 16916618, PMID 16267052, PMID 22345606, PMID 11544256, PMID 8196765, PMID 24374639, PMID 7608137, PMID 1332308, PMID 9169874, PMID 8972579, PMID 8203164, PMID 8408076, PMID 9169867